A KEGG organism pathway
Organism: Thermus thermophilus JL-18 (Prokaryotes > Bacteria > Deinococcota > Thermus)
The steps and any description are KEGG's general ones. This genome's genes are matched to them by orthology.

## Reactions
  di-trans,poly-cis-Undecaprenyl diphosphate => di-trans,poly-cis-Undecaprenyl phosphate. di-trans,poly-cis-Undecaprenyl diphosphate + H2O <=> di-trans,poly-cis-Undecaprenyl phosphate + Orthophosphate (R05627, EC 3.6.1.27). Catalysed by undecaprenyl-diphosphatase: TtJL18_0234.
  UDP-N-acetyl-D-glucosamine + di-trans,poly-cis-Undecaprenyl phosphate => N-Acetyl-alpha-D-glucosaminyl-diphospho-ditrans,octacis-undecaprenol. UDP-N-acetyl-D-glucosamine + di-trans,poly-cis-Undecaprenyl phosphate <=> N-Acetyl-alpha-D-glucosaminyl-diphospho-ditrans,octacis-undecaprenol + UMP (R12859, EC 2.7.8.33). Catalysed by UDP-GlcNAc:undecaprenyl-phosphate/decaprenyl-phosphate GlcNAc-1-phosphate transferase: TtJL18_0737.
  N-Acetyl-alpha-D-glucosaminyl-diphospho-ditrans,octacis-undecaprenol + UDP-N-acetyl-D-mannosamine => N-Acetyl-beta-D-mannosaminyl-(1->4)-N-acetyl-alpha-D-glucosaminyl-diphospho-ditrans,octacis-undecaprenol. UDP-N-acetyl-D-mannosamine + N-Acetyl-alpha-D-glucosaminyl-diphospho-ditrans,octacis-undecaprenol <=> N-Acetyl-beta-D-mannosaminyl-(1->4)-N-acetyl-alpha-D-glucosaminyl-diphospho-ditrans,octacis-undecaprenol + UDP (R06129, EC 2.4.1.187). Catalysed by N-acetylglucosaminyldiphosphoundecaprenol N-acetyl-beta-D-mannosaminyltransferase: TtJL18_1658.
  UDP-D-glucose + 1,2-Diacyl-sn-glycerol => alpha-Glc-DAG. UDP-D-glucose + 1,2-Diacyl-sn-glycerol <=> UDP + alpha-Glc-DAG (R12902, EC 2.4.1.337). Catalysed by 1,2-diacylglycerol 3-alpha-glucosyltransferase: TtJL18_1165.

## Other genes on the map
  TtJL18_1323: cell envelope-related function transcriptional attenuator common domain protein [K01005; EC 2.7.8.-]

This pathway is Teichoic acid biosynthesis - Thermus thermophilus JL-18.
KEGG pathway ttl00552
Class: Metabolism > Glycan biosynthesis and metabolism
